One subsystem of Path2Models BMID000000141702, a genome-scale metabolic model of Neisseria gonorrhoeae (strain ATCC 700825 / FA 1090): 15 reactions and 19 genes.
The model assigns no subsystems; reactions are grouped by the KEGG pathway of their KEGG reaction, so a group may be only a fragment of its pathway. Arrows are two-way because the pipeline did not curate directions.

1. 1-Deoxy-D-xylulose-5-phosphate pyruvate-lyase (carboxylating), EC 2.2.1.7
   H(+) + pyruvate + D-glyceraldehyde 3-phosphate <=> CO(2) + 1-deoxy-D-xylulose 5-phosphate(2-)  (intracellular)
   Genes: NGO0036 or MetaCyc_GI2G_33_MONOMER

2. 1-Deoxy-D-xylulose-5-phosphate isomeroreductase, EC 1.1.1.267
   H(+) + NADPH + 1-deoxy-D-xylulose 5-phosphate(2-) <=> 2-C-methyl-D-erythritol 4-phosphate(2-) + NADP(+)  (intracellular)
   Genes: NGO1799 or MetaCyc_GI2G_1697_MONOMER

3. CTP: 2-C-Methyl-D-erythritol 4-phosphate cytidylyltransferase, EC 2.7.7.60
   H(+) + diphosphate(3-) + 4-CDP-2-C-methyl-D-erythritol(2-) <=> H(+) + 2-C-methyl-D-erythritol 4-phosphate(2-) + CTP(3-)  (intracellular)
   Genes: NGO0972 or MetaCyc_GI2G_900_MONOMER

4. dimethyallyl diphosphate:NADP+ oxidoreductase, EC 1.17.1.2
   Dimethylallyl diphosphate + H2O + NADP(+) <=> H(+) + NADPH + 1-hydroxy-2-methyl-2-(E)-butenyl 4-diphosphate  (intracellular)
   Genes: NGO0072 or MetaCyc_GI2G_64_MONOMER

5. (E)-4-hydroxy-3-methylbut-2-en-1-yl-diphosphate:oxidized ferredoxin oxidoreductase (hydrating), EC 1.17.7.1
   H(+) + 2-C-methyl-D-erythritol 2,4-cyclic diphosphate(2-) + 2 reduced ferredoxin <=> 2 oxidized ferredoxin + H2O + 1-hydroxy-2-methyl-2-(E)-butenyl 4-diphosphate  (intracellular)
   Genes: NGO0594 or MetaCyc_GI2G_564_MONOMER

6. R08210, EC 1.17.1.2
   Dimethylallyl diphosphate + H2O + NAD(+) <=> H(+) + NADH(2-) + 1-hydroxy-2-methyl-2-(E)-butenyl 4-diphosphate  (intracellular)
   Genes: NGO0072

7. isopentenyl-diphosphate:NAD(P)+ oxidoreductase, EC 1.17.1.2
   H2O + NADP(+) + Isopentenyl diphosphate <=> H(+) + NADPH + 1-hydroxy-2-methyl-2-(E)-butenyl 4-diphosphate  (intracellular)
   Genes: NGO0072 or MetaCyc_GI2G_64_MONOMER

8. isopentenyl-diphosphate:NAD+ oxidoreductase, EC 1.17.1.2
   H2O + NAD(+) + Isopentenyl diphosphate <=> H(+) + NADH(2-) + 1-hydroxy-2-methyl-2-(E)-butenyl 4-diphosphate  (intracellular)
   Genes: NGO0072

9. ATP:4-(Cytidine 5'-diphospho)-2-C-methyl-D-erythritol 2-phosphotransferase, EC 2.7.1.148
   H(+) + 4-CDP-2-C-methyl-D-erythritol 2-phosphate + ADP <=> 4-CDP-2-C-methyl-D-erythritol(2-) + ATP  (intracellular)
   Genes: NGO0440 or MetaCyc_GI2G_417_MONOMER

10. 2-Phospho-4-(cytidine 5'-diphospho)-2-C-methyl-D-erythritol CMP-lyase (cyclizing), EC 4.6.1.12
   4-CDP-2-C-methyl-D-erythritol 2-phosphate <=> 2-C-methyl-D-erythritol 2,4-cyclic diphosphate(2-) + CMP  (intracellular)
   Genes: NGO0971 or MetaCyc_GI2G_899_MONOMER

11. Isopentenyl-diphosphate delta3-delta2-isomerase, EC 5.3.3.2
   Dimethylallyl diphosphate <=> Isopentenyl diphosphate  (intracellular)

12. GPPSYN-RXN, EC 2.5.1.1, 2.5.1.10, 2.5.1.29
   Dimethylallyl diphosphate + Isopentenyl diphosphate <=> Geranyl diphosphate + diphosphate(3-)  (intracellular)
   Genes: NGO1735

13. Geranyl-diphosphate:isopentenyl-diphosphate geranyltrans-transferase, EC 2.5.1.1, 2.5.1.10, 2.5.1.29
   Geranyl diphosphate + Isopentenyl diphosphate <=> diphosphate(3-) + Farnesyl diphosphate  (intracellular)
   Genes: NGO1735 or MetaCyc_GI2G_1631_MONOMER

14. (2E,6E)-farnesyl-diphosphate:isopentenyl-diphosphate cistransferase (adding 8 isopentenyl units), EC 2.5.1.31
   Farnesyl diphosphate + 8 Isopentenyl diphosphate <=> 8 diphosphate(3-) + Undecaprenyl diphosphate  (intracellular)
   Genes: NGO1797 or MetaCyc_GI2G_1695_MONOMER

15. (2E,6E)-farnesyl-diphosphate:isopentenyl-diphosphate farnesyltranstransferase (adding 5 isopentenyl units), EC 2.5.1.90
   Farnesyl diphosphate + 5 Isopentenyl diphosphate <=> 5 diphosphate(3-) + all-trans-Octaprenyl diphosphate  (intracellular)
   Genes: NGO1675

Genes: NGO0036, MetaCyc_GI2G_33_MONOMER, NGO1799, MetaCyc_GI2G_1697_MONOMER, NGO0972, MetaCyc_GI2G_900_MONOMER, NGO0440, MetaCyc_GI2G_417_MONOMER, NGO0971, MetaCyc_GI2G_899_MONOMER, NGO0594, MetaCyc_GI2G_564_MONOMER, NGO0072, MetaCyc_GI2G_64_MONOMER, NGO1735, MetaCyc_GI2G_1631_MONOMER, NGO1797, MetaCyc_GI2G_1695_MONOMER, NGO1675

Subsystem: Terpenoid backbone biosynthesis